De Novo Triacylglycerol Biosynthesis TG(a-21:0/i-15:0/21:0) (SMP0146518, PW148187)

Organism: Mus musculus
Category: Metabolite Pathway / Metabolic
Propagated by homology from PW039388

Summary:
A triglyceride (TG, triacylglycerol, TAG, or triacylglyceride) is an ester derived from glycerol and three fatty acids. Triglycerides are the main constituents of body fat in humans and other animals, as well as vegetable fat. They are also present in the blood to enable the bidirectional transference of adipose fat and blood glucose from the liver, and are a major component of human skin oils. (Wikipedia) De novo biosynthesis of triglycerides is also known as the phosphatidic acid pathway, and it is mainly associated with the liver and adipose tissue. All membrane-localized enzymes are coloured dark green in the image. First, dihydroxyacetone phosphate (or glycerone phosphate) from glycolysis is used by the cytosolic enzyme glycerol-3-phosphate dehydrogenase [NAD(+)] to synthesize sn-glycerol 3-phosphate. Second, the mitochondrial outer membrane enzyme glycerol-3-phosphate acyltransferase esterifies an acyl-group to the sn-1 position of sn-glycerol 3-phosphate to form 1-acyl-sn-glycerol 3-phosphate (lysophosphatidic acid or LPA). The next three steps are localized to the endoplasmic reticulum membrane. The enzyme 1-acyl-sn-glycerol-3-phosphate acyltransferase converts LPA into phosphatidic acid (1,2-diacyl-sn-glycerol 3-phosphate) by esterifying an acyl-group to the sn-2 position of the glycerol backbone. Next, magnesium-dependent phosphatidate phosphatase catalyzes the conversion of phosphatidic acid into diacylglycerol. Last, the enzyme diacylglycerol O-acyltransferase synthesizes triacylglycerol from diacylglycerol and a fatty acyl-CoA.

Reactions among these elements:
1. Dihydroxyacetone phosphate + NADH => Glycerol 3-phosphate + NAD; catalyst: Glycerol-3-phosphate dehydrogenase [NAD(+)], cytoplasmic (Gpd1)
2. Anteisoheneicosanoyl-CoA + Glycerol 3-phosphate => Coenzyme A + LysoPA(a-21:0/0:0); catalyst: Glycerol-3-phosphate acyltransferase (Gpam)
3. LysoPA(a-21:0/0:0) + Isopentadecanoyl-CoA => Coenzyme A + PA(a-21:0/i-15:0); catalyst: 1-Acyl-sn-glycerol-3-phosphate acyltransferase (Agpat2)
4. PA(a-21:0/i-15:0) + Water => DG(a-21:0/i-15:0/0:0) + Phosphate; catalyst: Phosphatidate phosphatase (Lpin1)
5. DG(a-21:0/i-15:0/0:0) + Heneicosanoyl-CoA => TG(a-21:0/i-15:0/21:0) + Coenzyme A; catalyst: Diacylglycerol O-acyltransferase

Proteins:
Glycerol-3-phosphate dehydrogenase [NAD(+)], cytoplasmic (Gpd1, P13707)

Metabolites:
Anteisoheneicosanoyl-CoA; Coenzyme A; DG(a-21:0/i-15:0/0:0); Dihydroxyacetone phosphate; Glycerol 3-phosphate; Heneicosanoyl-CoA; Hydrogen Ion; Isopentadecanoyl-CoA; LysoPA(a-21:0/0:0); NAD; NADH; PA(a-21:0/i-15:0); Phosphate; TG(a-21:0/i-15:0/21:0); Water

References:
PMID 3027100, PMID 3755721, PMID 3015943, PMID 1721057, PMID 16682971, PMID 16141072, PMID 9299423, PMID 14656967, PMID 15367102, PMID 11792863, PMID 11138012, PMID 9789033